One subsystem of AGORA 1.03 Faecalibacterium prausnitzii L2-6, a genome-scale metabolic model of Faecalibacterium prausnitzii L2-6: 10 reactions and 9 genes.

1. NAD Kinase, EC 2.7.1.23
   ATP + Nicotinamide adenine dinucleotide => ADP + proton + Nicotinamide adenine dinucleotide phosphate  (cytosol)
   Genes: 718252.3.peg.2079

2. NAD kinase (dTTP), EC 2.7.1.23
   dTTP + Nicotinamide adenine dinucleotide => dTDP + proton + Nicotinamide adenine dinucleotide phosphate  (cytosol)
   Genes: 718252.3.peg.2079

3. Purine-Nucleoside Phosphorylase, EC 2.4.2, 2.4.2.1
   hydrogenphosphate + N-Ribosylnicotinamide <=> proton + Nicotinamide + alpha-D-Ribose 1-phosphate  (cytosol)
   Genes: 718252.3.peg.1596 or 718252.3.peg.1605 or 718252.3.peg.2324

4. nucleotide phosphatase, EC 2.4.2.1
   proton + Nicotinate + alpha-D-Ribose 1-phosphate <=> Nicotinate D-ribonucleoside + hydrogenphosphate  (cytosol)
   Genes: 718252.3.peg.1596 or 718252.3.peg.1605 or 718252.3.peg.2324

5. NAD synthase (nh3), EC 6.3.1.5, 6.3.5.1
   ATP + Deamino-NAD+ + Ammonium => AMP + proton + Nicotinamide adenine dinucleotide + Diphosphate  (cytosol)
   Genes: 718252.3.peg.2321

6. NAD Synthase (Glutamine-Hydrolysing), EC 6.3.5.1
   ATP + Deamino-NAD+ + L-glutamine + Water => AMP + L-glutamate(1-) + proton + Nicotinamide adenine dinucleotide + Diphosphate  (cytosol)
   Genes: 718252.3.peg.2321

7. NAPRTase, EC 2.4.2.11
   proton + Nicotinate + 5-Phospho-alpha-D-ribose 1-diphosphate => Nicotinate D-ribonucleotide + Diphosphate  (cytosol)
   Genes: 718252.3.peg.2100

8. Nicotinate-Nucleotide Adenylyltransferase, EC 2.7.7.1, 2.7.7.18
   ATP + proton + Nicotinate D-ribonucleotide => Deamino-NAD+ + Diphosphate  (cytosol)
   Genes: 718252.3.peg.524

9. Nicotinate-nucleotide dimethylbenzimidazole phosphoribosyltransferase, EC 2.4.2.21
   5,6-Dimethylbenzimidazole + Nicotinate D-ribonucleotide => N1-(5-Phospho-alpha-D-ribosyl)-5,6-dimethylbenzimidazole + proton + Nicotinate  (cytosol)
   Genes: 718252.3.peg.1494

10. Nicotinate D-Ribonucleotide Phosphohydrolase, EC 3.1.3.-, 3.1.3.5
   Water + Nicotinate D-ribonucleotide => Nicotinate D-ribonucleoside + hydrogenphosphate  (cytosol)
   Genes: 718252.3.peg.1715

Genes: 718252.3.peg.2079, 718252.3.peg.2321, 718252.3.peg.2100, 718252.3.peg.524, 718252.3.peg.1494, 718252.3.peg.1596, 718252.3.peg.1605, 718252.3.peg.2324, 718252.3.peg.1715

Subsystem: NAD metabolism